One subsystem of 420404.10 (emmamglass/ProbioticsAndWomensHealth), a genome-scale metabolic model of Epilithonimonas hominis: 8 reactions and 18 genes.
The model file names no subsystems; reactions are grouped by the subsystem or pathway that their identifiers have in BiGG, VMH, KEGG or MetaCyc, so a group may be only a fragment of its pathway.
The model names genes by KEGG entries, such as emg:BBD33_09620. These are probably homologs, not this organism's own genes.

1. Isocitrate Dehydrogenase (Nadp+), EC 1.1.1.42
   NADP + Isocitrate -> NADPH + CO2 + 2-Oxoglutarate  (cytosol)
   Genes: emg:BBD33_09620

2. (5-Glutamyl)-peptide:amino-acid 5-glutamyltransferase, EC 2.3.2.2
   R-S-Glutathione + H2O <-> R-S-Cysteinylglycine + L-Glutamate  (cytosol)
   Genes: cgn:OK18_14865

3. Glutathione Gamma-Glutamylaminopeptidase, EC 2.3.2.2, 3.4.19.13
   H2O + GSH <-> L-Glutamate + Cys-Gly  (cytosol)
   Genes: cgn:OK18_14865

4. Gamma-Glutamylcysteine Synthetase, EC 6.3.2.2
   ATP + L-Glutamate + L-Cysteine -> gamma-Glutamylcysteine + ADP + Phosphate + H+  (cytosol)
   Genes: hcv:FTV88_0636 or ego:BBD34_07260

5. L-cysteinylglycine dipeptidase, EC 3.4.11.1, 3.4.11.2, 3.4.11.23
   Cys-Gly + H2O <-> Glycine + L-Cysteine  (cytosol)
   Genes: ial:IALB_2321 or tmai:FVE67_01885 or nur:ATY38_14835 or nco:AAW31_09975 or nii:Nit79A3_1360 or cil:EG358_13315 or cnr:EB819_02335 or asx:CDL62_03600 or sus:Acid_2560 or lcp:LC55x_3777 or chrs:EAG08_05400 or zga:ZOBELLIA_1238

6. Cytosol Aminopeptidase, EC 3.4.11.1, 3.4.11.2, 3.4.11.23
   R-S-Cysteinylglycine + H2O <-> Glycine + R-S-Alanine  (cytosol)
   Genes: ial:IALB_2321 or tmai:FVE67_01885 or nur:ATY38_14835 or nco:AAW31_09975 or nii:Nit79A3_1360 or cil:EG358_13315 or cnr:EB819_02335 or asx:CDL62_03600 or sus:Acid_2560 or lcp:LC55x_3777 or chrs:EAG08_05400 or zga:ZOBELLIA_1238

7. Glutathione:L-Amino-Acid 5-Glutamyltransferase, EC 2.3.2.2
   GSH + L-Amino acid <-> (5-L-Glutamyl)-L-amino acid + Cys-Gly  (cytosol)
   Genes: cgn:OK18_14865

8. GLUTATHIONE PEROXIDASE 6, EC 1.11.1.9
   H2O2 + 2 GSH -> 2 H2O + Oxidized glutathione  (cytosol)
   Genes: cnr:EB819_05475 or vpr:Vpar_1713

Genes: ial:IALB_2321, tmai:FVE67_01885, nur:ATY38_14835, nco:AAW31_09975, nii:Nit79A3_1360, cil:EG358_13315, cnr:EB819_02335, asx:CDL62_03600, sus:Acid_2560, lcp:LC55x_3777, chrs:EAG08_05400, zga:ZOBELLIA_1238, emg:BBD33_09620, cgn:OK18_14865, hcv:FTV88_0636, ego:BBD34_07260, cnr:EB819_05475, vpr:Vpar_1713

Subsystem: Glutathione metabolism